One subsystem of EMBL GEMs Bacteroides ovatus ATCC 8483, a genome-scale metabolic model of Bacteroides ovatus ATCC 8483: 9 reactions and 11 genes.
The model file names no subsystems; reactions are grouped by the subsystem or pathway that their identifiers have in BiGG, VMH, KEGG or MetaCyc, so a group may be only a fragment of its pathway.

reaction | equation | compartment | EC | gene rule | PMID
D-serine dehydrogenase | Nicotinamide adenine dinucleotide phosphate + D-Serine <=> 2-Aminomalonate semialdehyde + H+ + Nicotinamide adenine dinucleotide phosphate - reduced | cytosol | - | Bovatus_RS01250 [WP_004297514_1] | -
L-serine dehydrogenase | Nicotinamide adenine dinucleotide phosphate + L-Serine <=> 2-Aminomalonate semialdehyde + H+ + Nicotinamide adenine dinucleotide phosphate - reduced | cytosol | 1.1.1.276 | Bovatus_RS01250 [WP_004297514_1] | -
Glycerate kinase | ATP + (R)-Glycerate => D-Glycerate 2-phosphate + ADP + H+ | cytosol | 2.7.1.31 | Bovatus_RS13995 [WP_004323121_1] | -
Phosphoglycerate dehydrogenase | 3-Phospho-D-glycerate + Nicotinamide adenine dinucleotide => 3-Phosphohydroxypyruvate + H+ + Nicotinamide adenine dinucleotide - reduced | cytosol | 1.1.1.95 | Bovatus_RS16585 [WP_004298088_1] or Bovatus_RS02500 [WP_004300396_1] | -
Phosphoserine transaminase | 3-Phosphohydroxypyruvate + L-Glutamate => 2-Oxoglutarate + O-Phospho-L-serine | cytosol | 2.6.1.52 | serC [WP_004300395_1] | -
Phosphoserine phosphatase (L-serine) | H2O + O-Phospho-L-serine => Phosphate + L-Serine | cytosol | 3.1.3.3 | serB [WP_004295907_1] | -
Glycine hydroxymethyltransferase, reversible | L-Serine + 5,6,7,8-Tetrahydrofolate <=> Glycine + H2O + 5,10-Methylenetetrahydrofolate | cytosol | 2.1.2.1 | glyA [WP_004295787_1] | -
Glycine C-acetyltransferase | Acetyl-CoA + Glycine <=> L-2-Amino-3-oxobutanoate + Coenzyme A | cytosol | 2.3.1.37 | spt [WP_004295926_1] or kbl [WP_004297038_1] | -
L-serine deaminase | L-Serine => Ammonium + Pyruvate | cytosol | 4.3.1.19 | Bovatus_RS07695 [WP_004300638_1] or Bovatus_RS24105 [WP_004302249_1] | -

Subsystem: Glycine and Serine Metabolism